Carbon fixation in photosynthetic organisms in Mycobacterium bohemicum
Subsystem of 56425.4 (emmamglass/ProbioticsAndWomensHealth), a genome-scale metabolic model of Mycobacterium bohemicum. It holds 3 reactions and 7 genes.
The model file names no subsystems; reactions are grouped by the subsystem or pathway that their identifiers have in BiGG, VMH, KEGG or MetaCyc, so a group may be only a fragment of its pathway.
Gene identifiers with a prefix, such as apv:Apar_0129, appear to be sequence matches in KEGG and can belong to other species.

reaction | equation | compartment | EC | gene rule | PMID
Transketolase, Putative | D-fructose-6-phosphate + Glyceraldehyde3-phosphate ⇌ D-Xylulose5-phosphate + D-Erythrose4-phosphate | cytosol | 2.2.1.1 | apv:Apar_0129 or mit:OCO_31820 or rfa:A3L23_04943 | -
Sedoheptulose 1,7-Bisphosphate D-Glyceraldehyde-3-Phosphate-Lyase | Glycerone-phosphate + D-Erythrose4-phosphate ⇌ Sedoheptulose 1,7-bisphosphate | cytosol | 4.1.2.-, 4.1.2.13 | mmm:W7S_25620 or mcx:BN42_20090 | -
D-fructose-6-phosphate D-erythrose-4-phosphate-lyase (adding phosphate, acetyl-phosphate-forming) | 6-O-phosphonato-beta-D-fructofuranose + Phosphate → H2O + Acetylphosphate + D-Erythrose4-phosphate | cytosol | 4.1.2.22 | mpa:MAP_1573c or mmin:MMIN_09140 | -

Genes: mmm:W7S_25620, mcx:BN42_20090, apv:Apar_0129, mit:OCO_31820, rfa:A3L23_04943, mpa:MAP_1573c, mmin:MMIN_09140